Cardiolipin Biosynthesis CL(a-15:0/i-15:0/19:0/a-21:0) (SMP0508911)

Organism: Mus musculus
Category: Metabolite Pathway / Metabolic

Reactions among these elements:
1. Dihydroxyacetone phosphate + NADH => Glycerol 3-phosphate + NAD; catalysed by Glycerol-3-phosphate dehydrogenase [NAD(+)], cytoplasmic (Gpd1)

Proteins:
Glycerol-3-phosphate dehydrogenase [NAD(+)], cytoplasmic (Gpd1, P13707); Glycerol-3-phosphate dehydrogenase [NAD(+)], cytoplasmic (Gpd1, Q5DTS5); 1-Acyl-sn-glycerol-3-phosphate acyltransferase epsilon (Agpat5, Q9D1E8); 1-acyl-sn-glycerol-3-phosphate acyltransferase epsilon (Agpat5, Q8CGN6); Phosphatidate cytidylyltransferase 2 (Cds2, Q99L43); Phosphatidate cytidylyltransferase 2 (Cds2, Q6NSU1); CDP-diacylglycerol--glycerol-3-phosphate 3-phosphatidyltransferase, mitochondrial (Pgs1, Q8BHF7); CDP-diacylglycerol--glycerol-3-phosphate 3-phosphatidyltransferase, mitochondrial (Pgs1, Q8R4R7); Phosphatidylglycerophosphatase and protein-tyrosine phosphatase 1 (Ptpmt1, Q66GT5); Phosphatidylglycerophosphatase and protein-tyrosine phosphatase 1 (Ptpmt1, Q9D622); Glycerol-3-phosphate acyltransferase; Cardiolipin synthase

Genes in the diagram:
Gpam, Crls1

Metabolites:
Anteisopentadecanoyl-CoA; CDP-DG(a-15:0/i-15:0); Coenzyme A; Cytidine monophosphate; Cytidine triphosphate; Dihydroxyacetone phosphate; Glycerol 3-phosphate; Hydrogen Ion; Isopentadecanoyl-CoA; NAD; NADH; PG(16:0/16:0); Phosphate; Pyrophosphate; Water

Summary:
Cardiolipin (CL) is an important component of the inner mitochondrial membrane where it constitutes about 20% of the total lipid composition. It is essential for the optimal function of numerous enzymes that are involved in mitochondrial energy metabolism (Wikipedia). Cardiolipin biosynthesis occurs mainly in the mitochondria, but there also exists an alternative synthesis route for CDP-diacylglycerol that takes place in the endoplasmic reticulum. This second route may supplement this pathway. All membrane-localized enzymes are coloured dark green in the image. First, dihydroxyacetone phosphate (or glycerone phosphate) from glycolysis is used by the cytosolic enzyme glycerol-3-phosphate dehydrogenase [NAD(+)] to synthesize sn-glycerol 3-phosphate. Second, the mitochondrial outer membrane enzyme glycerol-3-phosphate acyltransferase esterifies an acyl-group to the sn-1 position of sn-glycerol 3-phosphate to form 1-acyl-sn-glycerol 3-phosphate (lysophosphatidic acid or LPA). Third, the enzyme 1-acyl-sn-glycerol-3-phosphate acyltransferase converts LPA into phosphatidic acid (PA or 1,2-diacyl-sn-glycerol 3-phosphate) by esterifying an acyl-group to the sn-2 position of the glycerol backbone. PA is then transferred to the inner mitochondrial membrane to continue cardiolipin synthesis. Fourth, magnesium-dependent phosphatidate cytidylyltransferase catalyzes the conversion of PA into CDP-diacylglycerol. Fifth, CDP-diacylglycerol--glycerol-3-phosphate 3-phosphatidyltransferase synthesizes phosphatidylglycerophosphate (PGP). Sixth, phosphatidylglycerophosphatase and protein-tyrosine phosphatase dephosphorylates PGP to form phosphatidylglycerol (PG). Last, cardiolipin synthase catalyzes the synthesis of cardiolipin by transferring a phosphatidyl group from a second CDP-diacylglycerol to PG. It requires a divalent metal cation cofactor.

References:
PMID 3027100, PMID 3755721, PMID 3015943, PMID 1721057, PMID 16682971, PMID 16141072